Cardiolipin Biosynthesis CL(16:0/18:0/18:1(9Z)/22:6(4Z,7Z,10Z,13Z,16Z,19Z)) (SMP0318249)

Organism: Mus musculus
Category: Metabolite Pathway / Metabolic

Description
Cardiolipin (CL) is an important component of the inner mitochondrial membrane where it constitutes about 20% of the total lipid composition. It is essential for the optimal function of numerous enzymes that are involved in mitochondrial energy metabolism (Wikipedia). Cardiolipin biosynthesis occurs mainly in the mitochondria, but there also exists an alternative synthesis route for CDP-diacylglycerol that takes place in the endoplasmic reticulum. This second route may supplement this pathway. All membrane-localized enzymes are coloured dark green in the image. First, dihydroxyacetone phosphate (or glycerone phosphate) from glycolysis is used by the cytosolic enzyme glycerol-3-phosphate dehydrogenase [NAD(+)] to synthesize sn-glycerol 3-phosphate. Second, the mitochondrial outer membrane enzyme glycerol-3-phosphate acyltransferase esterifies an acyl-group to the sn-1 position of sn-glycerol 3-phosphate to form 1-acyl-sn-glycerol 3-phosphate (lysophosphatidic acid or LPA). Third, the enzyme 1-acyl-sn-glycerol-3-phosphate acyltransferase converts LPA into phosphatidic acid (PA or 1,2-diacyl-sn-glycerol 3-phosphate) by esterifying an acyl-group to the sn-2 position of the glycerol backbone. PA is then transferred to the inner mitochondrial membrane to continue cardiolipin synthesis. Fourth, magnesium-dependent phosphatidate cytidylyltransferase catalyzes the conversion of PA into CDP-diacylglycerol. Fifth, CDP-diacylglycerol--glycerol-3-phosphate 3-phosphatidyltransferase synthesizes phosphatidylglycerophosphate (PGP). Sixth, phosphatidylglycerophosphatase and protein-tyrosine phosphatase dephosphorylates PGP to form phosphatidylglycerol (PG). Last, cardiolipin synthase catalyzes the synthesis of cardiolipin by transferring a phosphatidyl group from a second CDP-diacylglycerol to PG. It requires a divalent metal cation cofactor.

References
PMID 3027100, PMID 3755721, PMID 3015943, PMID 1721057, PMID 16682971, PMID 16141072